KBase model GCF_000012985.1: D-Glutamine and D-glutamate metabolism
Organism: Hahella chejuensis KCTC 2396
3 reactions and 3 genes.
The model file names no subsystems; reactions are grouped by the subsystem or pathway that their identifiers have in BiGG, VMH, KEGG or MetaCyc, so a group may be only a fragment of its pathway.

reaction | equation | compartment | EC | gene rule | PMID
rxn02286_c0: UDP-N-acetylmuramate:L-alanine ligase (ADP-forming) | ATP + L-Alanine + UDP-MurNAc -> ADP + Phosphate + H+ + UDP-N-acetylmuramoyl-L-alanine | cytosol | 6.3.2.8 | HCH_RS26395 | -
rxn02008_c0: UDP-N-acetylmuramoyl-L-alanine:D-glutamate ligase(ADP-forming) | ATP + D-Glutamate + UDP-N-acetylmuramoyl-L-alanine -> ADP + Phosphate + H+ + UDP-N-acetylmuramoyl-L-alanyl-D-glutamate | cytosol | 6.3.2.9 | HCH_RS26410 | -
rxn00193_c0: glutamate racemase | L-Glutamate <-> D-Glutamate | cytosol | 5.1.1.3 | HCH_RS22825 | -

Genes: HCH_RS26395, HCH_RS26410, HCH_RS22825